Terpenoid backbone biosynthesis in Parabacteroides merdae ATCC 43184
Subsystem of . (ModelSEED/MicrobiomeNotebooks), a genome-scale metabolic model of Parabacteroides merdae ATCC 43184. It holds 12 reactions and 8 genes.
The model file names no subsystems; reactions are grouped by the subsystem or pathway that their identifiers have in BiGG, VMH, KEGG or MetaCyc, so a group may be only a fragment of its pathway.

1. dimethyallyl diphosphate:NADP+ oxidoreductase, EC 1.17.1.2
   NADPH + H+ + 1-Hydroxy-2-methyl-2-butenyl 4-diphosphate → H2O + NADP + DMAPP  (cytosol)
   Genes: JJMMAK_18210

2. Isopentenyl-diphosphate delta3-delta2-isomerase, EC 5.3.3.2
   Isopentenyldiphosphate ⇌ DMAPP  (cytosol)
   Genes: JJMMAK_07340 or JJMMAK_11690

3. Dimethylallyl-diphosphate:isopentenyl-diphosphate, EC 2.5.1.1
   Isopentenyldiphosphate + DMAPP → Geranyldiphosphate + PPi + H+  (cytosol)

4. Geranyl-diphosphate:isopentenyl-diphosphate geranyltrans-transferase, EC 2.5.1.10
   Isopentenyldiphosphate + Geranyldiphosphate → PPi + H+ + Farnesyldiphosphate  (cytosol)

5. trans,trans-Farnesyl-diphosphate:isopentenyl-diphosphate farnesyltranstransferase, EC 2.5.1.29
   Isopentenyldiphosphate + Farnesyldiphosphate → PPi + H+ + Geranylgeranyl diphosphate  (cytosol)
   Genes: JJMMAK_18190

6. 1-Deoxy-D-xylulose-5-phosphate isomeroreductase, EC 1.1.1.267
   NADP + 2-C-methyl-D-erythritol4-phosphate ⇌ NADPH + H+ + 1-deoxy-D-xylulose5-phosphate  (cytosol)
   Genes: JJMMAK_00740

7. 1-hydroxy-2-methyl-2-(E)-butenyl 4-diphosphate reductase (dmpp), EC 1.17.1.2
   NADH + H+ + 1-Hydroxy-2-methyl-2-butenyl 4-diphosphate → H2O + NAD + DMAPP  (cytosol)
   Genes: JJMMAK_18210 or JJMMAK_18210

8. isopentenyl-diphosphate:NAD+ oxidoreductase, EC 1.17.1.2
   NADH + H+ + 1-Hydroxy-2-methyl-2-butenyl 4-diphosphate → H2O + NAD + Isopentenyldiphosphate  (cytosol)
   Genes: JJMMAK_18210

9. CTP: 2-C-Methyl-D-erythritol 4-phosphate cytidylyltransferase, EC 2.7.7.60
   CTP + 2-C-methyl-D-erythritol4-phosphate → PPi + 4--cytidine5-diphospho-2-C-methyl-D-erythritol  (cytosol)
   Genes: JJMMAK_16520

10. ATP:4-(Cytidine 5'-diphospho)-2-C-methyl-D-erythritol 2-phosphotransferase, EC 2.7.1.148
   ATP + 4--cytidine5-diphospho-2-C-methyl-D-erythritol → ADP + H+ + 2-phospho-4--cytidine5-diphospho-2-C-methyl-D-erythritol  (cytosol)
   Genes: JJMMAK_05825

11. 2-Phospho-4-(cytidine 5'-diphospho)-2-C-methyl-D-erythritol CMP-lyase (cyclizing), EC 4.6.1.12
   2-phospho-4--cytidine5-diphospho-2-C-methyl-D-erythritol ⇌ CMP + 2-C-methyl-D-erythritol2-4-cyclodiphosphate  (cytosol)
   Genes: JJMMAK_13075

12. isopentenyl-diphosphate:NAD(P)+ oxidoreductase, EC 1.17.1.2
   NADPH + H+ + 1-Hydroxy-2-methyl-2-butenyl 4-diphosphate → H2O + NADP + Isopentenyldiphosphate  (cytosol)
   Genes: JJMMAK_18210 or JJMMAK_18210